One subsystem of Leptospira interrogans serovar Lai str. 56601 SEED model (ModelSEED/ProjectNotebooks), a genome-scale metabolic model of Leptospira interrogans serovar Lai str. 56601: 4 reactions and 3 genes.

- beta-D-Glucose 6-phosphate <-> D-fructose-6-phosphate in the cytosol. beta-D-Glucose 6-phosphate ketol-isomerase (EC 5.3.1.9), encoded by peg.3887.
- D-glucose-6-phosphate <-> D-fructose-6-phosphate in the cytosol. D-Glucose-6-phosphate ketol-isomerase (EC 5.3.1.9), encoded by peg.3887.
- L-Glutamine + D-fructose-6-phosphate <-> L-Glutamate + D-Glucosamine phosphate in the cytosol. L-Glutamine:D-fructose-6-phosphate aminotransferase (hexose (EC 2.6.1.16), encoded by peg.3800.
- D-fructose-1,6-bisphosphate <-> Glycerone-phosphate + Glyceraldehyde3-phosphate in the cytosol. D-Fructose-1,6-bisphosphate D-glyceraldehyde-3-phosphate-lyase (EC 4.1.2.13), encoded by peg.1532.

Subsystem: Formaldehyde assimilation: Ribulose monophosphate pathway